Path2Models BMID000000141652: Ascorbate and aldarate metabolism
Organism: Nitrobacter hamburgensis (strain X14 / DSM 10229)
3 reactions and 6 genes.
The model assigns no subsystems; reactions are grouped by the KEGG pathway of their KEGG reaction, so a group may be only a fragment of its pathway. Arrows are two-way because the pipeline did not curate directions.

1. 2,5-dioxopentanoate:NADP+ 5-oxidoreductase, EC 1.2.1.-, 1.2.1.26, 1.2.1.3
   H2O + NADP(+) + 2,5-dioxopentanoate <-> 2 H(+) + 2-oxoglutarate + NADPH  (intracellular)
   Genes: Nham_3110

2. UDP-glucose:NAD+ 6-oxidoreductase, EC 1.1.1.22
   H2O + UDP-D-glucose(2-) + 2 NAD(+) <-> 3 H(+) + 2 NADH(2-) + UDP-alpha-D-glucuronate(3-)  (intracellular)
   Genes: Nham_1057 or Nham_2755 or MetaCyc_GHP7_3093_MONOMER or MetaCyc_GHP7_1076_MONOMER or MetaCyc_GHP7_2802_MONOMER

3. D-Glucuronolactone:NAD+ oxidoreductase, EC 1.2.1.3
   3 H(+) + NADH(2-) + D-glucarate <-> D-glucurono-6,3-lactone + 2 H2O + NAD(+)  (intracellular)
   Genes: Nham_3110

Genes: Nham_1057, Nham_2755, MetaCyc_GHP7_3093_MONOMER, MetaCyc_GHP7_1076_MONOMER, MetaCyc_GHP7_2802_MONOMER, Nham_3110